One subsystem of Path2Models BMID000000141262, a genome-scale metabolic model of Zymomonas mobilis subsp. mobilis (strain ATCC 31821 / ZM4 / CP4): 1 reaction and 3 genes.
The model assigns no subsystems; reactions are grouped by the KEGG pathway of their KEGG reaction, so a group may be only a fragment of its pathway. Arrows are two-way because the pipeline did not curate directions.

reaction | equation | compartment | EC | gene rule | PMID
L-glutamate:NAD+ oxidoreductase (deaminating) | H2O + NAD(+) + L-glutamate <-> H(+) + NADH(2-) + NH4(+) + 2-oxoglutarate | intracellular | 1.4.1.2, 1.4.1.3, 1.4.1.4 | ZMO0342 or ZMO1116 or ZMO1117 | -

Subsystem: Taurine and hypotaurine metabolism